# Propanoate metabolism - Klebsiella pneumoniae KCTC 2242
KEGG pathway kpo00640
Organism: Klebsiella pneumoniae KCTC 2242 (Prokaryotes > Bacteria > Enterobacteria > Klebsiella)
Genes are placed on KEGG's reference pathway by orthology. The organism may not use every step.
Class: Metabolism > Carbohydrate metabolism

Reactions:
Propenoyl-CoA <=> 3-Hydroxypropionyl-CoA. 3-Hydroxypropionyl-CoA <=> Propenoyl-CoA + H2O (R03045, EC 4.2.1.17). Catalysed by enoyl-CoA hydratase: KPN2242_10150; 3-hydroxyacyl-CoA dehydrogenase / enoyl-CoA hydratase / 3-hydroxybutyryl-CoA epimerase: fadJ (KPN2242_16710); 3-hydroxyacyl-CoA dehydrogenase / enoyl-CoA hydratase / 3-hydroxybutyryl-CoA epimerase / enoyl-CoA isomerase: fadB (KPN2242_24700).
3-Oxopropanoate => Acetyl-CoA. 3-Oxopropanoate + CoA + NAD+ <=> Acetyl-CoA + CO2 + NADH + H+ (R00705, EC 1.2.1.18, 1.2.1.27). Catalysed by malonate-semialdehyde dehydrogenase (acetylating) / methylmalonate-semialdehyde dehydrogenase: KPN2242_01440.
3-Oxopropanoate => Acetyl-CoA. 3-Oxopropanoate + CoA + NADP+ <=> Acetyl-CoA + CO2 + NADPH + H+ (R00706, EC 1.2.1.18). Catalysed by malonate-semialdehyde dehydrogenase (acetylating) / methylmalonate-semialdehyde dehydrogenase: KPN2242_01440.
(Z)-But-2-ene-1,2,3-tricarboxylate <=> (2S,3R)-3-Hydroxybutane-1,2,3-tricarboxylate. (2S,3R)-3-Hydroxybutane-1,2,3-tricarboxylate <=> (Z)-But-2-ene-1,2,3-tricarboxylate + H2O (R04425, EC 4.2.1.99). Catalysed by aconitate hydratase 2 / 2-methylisocitrate dehydratase: KPN2242_03060.
Propanoyl-CoA <=> Propionyladenylate. Propionyladenylate + CoA <=> AMP + Propanoyl-CoA (R00926, EC 6.2.1.1, 6.2.1.17). Catalysed by acetyl-CoA synthetase: KPN2242_00445; propionyl-CoA synthetase: KPN2242_25841.
Propionyladenylate <=> Propanoate. ATP + Propanoate <=> Diphosphate + Propionyladenylate (R01354, EC 6.2.1.1, 6.2.1.17). Catalysed by acetyl-CoA synthetase: KPN2242_00445; propionyl-CoA synthetase: KPN2242_25841.
Propanoyl phosphate <=> Propanoyl-CoA. Propanoyl-CoA + Orthophosphate <=> Propanoyl phosphate + CoA (R00921, EC 2.3.1.222, 2.3.1.8). Catalysed by phosphate acetyltransferase: KPN2242_16535; phosphate propanoyltransferase: KPN2242_19010.
2-Oxobutanoate <=> Propanoyl-CoA. 2-Oxobutanoate + CoA <=> Propanoyl-CoA + Formate (R06987, EC 2.3.1.54). Catalysed by formate C-acetyltransferase: KPN2242_07725, KPN2242_14405.
Enzyme N6-(dihydrolipoyl)lysine => Enzyme N6-(lipoyl)lysine. Enzyme N6-(dihydrolipoyl)lysine + NAD+ <=> Enzyme N6-(lipoyl)lysine + NADH + H+ (R07618, EC 1.8.1.4). Catalysed by dihydrolipoyl dehydrogenase: KPN2242_03040, KPN2242_03735.
Propanoate <=> Propanoyl-CoA. Acetyl-CoA + Propanoate <=> Acetate + Propanoyl-CoA (R00928, EC 2.8.3.1). Catalysed by propionate CoA-transferase: KPN2242_11385.
Propanoate <=> Propanoyl phosphate. ATP + Propanoate <=> ADP + Propanoyl phosphate (R01353, EC 2.7.2.1, 2.7.2.15). Catalysed by acetate kinase: KPN2242_16530; propionate kinase: KPN2242_14410; propionate kinase: KPN2242_19060.
Propenoyl-CoA => Propanoyl-CoA. Propanoyl-CoA + NADP+ <=> Propenoyl-CoA + NADPH + H+ (R00919, EC 1.3.1.-). Catalysed by acrylyl-CoA reductase (NADPH): KPN2242_15165.
beta-Alanine <=> 3-Oxopropanoate. beta-Alanine + 2-Oxoglutarate <=> 3-Oxopropanoate + L-Glutamate (R00908, EC 2.6.1.19). Catalysed by 4-aminobutyrate aminotransferase: KPN2242_22135; 4-aminobutyrate aminotransferase / (S)-3-amino-2-methylpropionate transaminase / 5-aminovalerate transaminase: KPN2242_03695.
Acetyl-CoA => Malonyl-CoA. ATP + Acetyl-CoA + HCO3- <=> ADP + Orthophosphate + Malonyl-CoA (R00742, EC 6.4.1.2). Catalysed by acetyl-CoA carboxylase, biotin carboxylase subunit: KPN2242_03770, KPN2242_21355; acetyl-CoA carboxylase carboxyl transferase subunit alpha: KPN2242_03440; acetyl-CoA carboxylase carboxyl transferase subunit beta: KPN2242_16625; acetyl-CoA carboxylase biotin carboxyl carrier protein: KPN2242_03765, KPN2242_21350.
(S)-Methylmalonate semialdehyde => Propanoyl-CoA. (S)-Methylmalonate semialdehyde + CoA + NAD+ <=> Propanoyl-CoA + CO2 + NADH + H+ (R00935, EC 1.2.1.27). Catalysed by malonate-semialdehyde dehydrogenase (acetylating) / methylmalonate-semialdehyde dehydrogenase: KPN2242_01440.
Succinate <=> Succinyl-CoA. ATP + Succinate + CoA <=> ADP + Orthophosphate + Succinyl-CoA (R00405, EC 6.2.1.5). Catalysed by succinyl-CoA synthetase alpha subunit: KPN2242_06525; succinyl-CoA synthetase beta subunit: sucC (KPN2242_06520).
2-Hydroxybutanoic acid <=> 2-Oxobutanoate. 2-Hydroxybutanoic acid + NAD+ <=> 2-Oxobutanoate + NADH + H+ (R01000, EC 1.1.1.27). Catalysed by L-lactate dehydrogenase: KPN2242_11030.
Glycerone phosphate => Methylglyoxal. Glycerone phosphate <=> Methylglyoxal + Orthophosphate (R01016, EC 4.2.3.3). Catalysed by methylglyoxal synthase: KPN2242_08010.
Methylglyoxal => Hydroxyacetone. Methylglyoxal + NADPH + H+ <=> Hydroxyacetone + NADP+ (R02528, EC 1.1.1.-). Catalysed by NADP-dependent alcohol dehydrogenase: KPN2242_20235.
Hydroxyacetone => Propane-1,2-diol. Propane-1,2-diol + NAD+ <=> Hydroxyacetone + NADH + H+ (R10717, EC 1.1.1.6). Catalysed by glycerol dehydrogenase: KPN2242_20560, gldA (KPN2242_24250).
Propane-1,2-diol <=> (S)-Lactaldehyde. Propane-1,2-diol + NAD+ <=> (S)-Lactaldehyde + NADH + H+ (R02257, EC 1.1.1.77). Catalysed by lactaldehyde reductase: KPN2242_18785.
(S)-Lactaldehyde <=> Methylglyoxal. (S)-Lactaldehyde + NAD+ <=> Methylglyoxal + NADH + H+ (R10715, EC 1.1.1.6). Catalysed by glycerol dehydrogenase: KPN2242_20560, gldA.
Propane-1,2-diol => Propanal. Propane-1,2-diol <=> Propanal + H2O (R02376, EC 4.2.1.28). Catalysed by propanediol dehydratase large subunit: pduC (KPN2242_18975); propanediol dehydratase medium subunit: pduD (KPN2242_18980); propanediol dehydratase small subunit: pduE (KPN2242_18985).
Propanal => Propane-1-ol. Propane-1-ol + NAD+ <=> Propanal + NADH + H+ (R02377, EC 1.1.1.202). Catalysed by 1,3-propanediol dehydrogenase: KPN2242_20540; 1-propanol dehydrogenase: KPN2242_19035.
Propanal => Propanoyl-CoA. Propanal + NAD+ + CoA <=> Propanoyl-CoA + NADH + H+ (R09097, EC 1.2.1.87). Catalysed by propionaldehyde dehydrogenase: KPN2242_19030.
(S)-Lactate <=> Lactoyl-CoA. Lactoyl-CoA + Propanoate <=> (S)-Lactate + Propanoyl-CoA (R01449, EC 2.8.3.1). Catalysed by propionate CoA-transferase: KPN2242_11385.

Compounds on the reference map, across all species:
Acetyl-CoA; Succinate; Thiamin diphosphate; Malonyl-CoA; Succinyl-CoA; beta-Alanine; Propanoyl-CoA; 2-Oxobutanoate; Glycerone phosphate; Propanoate; (S)-Lactate; 3-Oxopropanoate; (S)-Lactaldehyde; Propanal; Acrylic acid; Methylglyoxal; Propane-1,2-diol; (S)-Methylmalonyl-CoA; Propynoate; Lactoyl-CoA; Propenoyl-CoA; 3-Hydroxypropanoate; (R)-Methylmalonyl-CoA; Methylmalonate; 2-Methylcitrate; beta-Alanyl-CoA; Propanoyl phosphate; (Z)-But-2-ene-1,2,3-tricarboxylate; (2S,3R)-3-Hydroxybutane-1,2,3-tricarboxylate; Hydroxyacetone; 3-Hydroxypropionyl-CoA; Propane-1-ol; Propionyladenylate; 2-Hydroxybutanoic acid; 3-Oxopropionyl-CoA; (S)-Methylmalonate semialdehyde; Enzyme N6-(lipoyl)lysine; Enzyme N6-(dihydrolipoyl)lysine; 2-(alpha-Hydroxypropyl)thiamine diphosphate; Enzyme N6-(S-propyldihydrolipoyl)lysine; 2-Methyl-trans-aconitate

Related pathways:
Glycolysis / Gluconeogenesis; Citrate cycle (TCA cycle); Glycine, serine and threonine metabolism; Cysteine and methionine metabolism; Valine, leucine and isoleucine degradation; beta-Alanine metabolism; Pyruvate metabolism; C5-Branched dibasic acid metabolism; Pantothenate and CoA biosynthesis
